Exchange/demand reaction in Lactobacillus reuteri ERR2221204
Subsystem of AGORA2 Lactobacillus reuteri ERR2221204, a genome-scale metabolic model of Lactobacillus reuteri ERR2221204, version 2.01. It holds 137 reactions and 114 genes.
Reactions are grouped by the subsystem they have in other AGORA2 strains.

- ATP + H2O -> ADP + H+ + phosphate in the cytoplasm. Demand for ATP, Cytosolic, no gene assigned. MetaNetX MNXR892.
- -> DNA replication in the cytoplasm. DNA replication, encoded by (ERR2221204.contigs.RAST.CDS.1684 or ERR2221204.contigs.RAST.CDS.1334) and unknown gene and ERR2221204.contigs.RAST.CDS.1697 and ERR2221204.contigs.RAST.CDS.1706 and (ERR2221204.contigs.RAST.CDS.1691 or ERR2221204.contigs.RAST.CDS.1639) and ERR2221204.contigs.RAST.CDS.1696 and unknown gene and ERR2221204.contigs.RAST.CDS.1475 and ERR2221204.contigs.RAST.CDS.348 and (ERR2221204.contigs.RAST.CDS.470 or ERR2221204.contigs.RAST.CDS.283) and ERR2221204.contigs.RAST.CDS.1603 and ERR2221204.contigs.RAST.CDS.953 and ERR2221204.contigs.RAST.CDS.464 and ERR2221204.contigs.RAST.CDS.1723 and ERR2221204.contigs.RAST.CDS.947 and ERR2221204.contigs.RAST.CDS.1724 and ERR2221204.contigs.RAST.CDS.468 and ERR2221204.contigs.RAST.CDS.467 and ERR2221204.contigs.RAST.CDS.463 and ERR2221204.contigs.RAST.CDS.1460 and (ERR2221204.contigs.RAST.CDS.285 or ERR2221204.contigs.RAST.CDS.564) and ERR2221204.contigs.RAST.CDS.1720 and ERR2221204.contigs.RAST.CDS.349.
- -> Protein biosynthesis in the cytoplasm. Protein biosynthesis, encoded by ERR2221204.contigs.RAST.CDS.335 and ERR2221204.contigs.RAST.CDS.329 and ERR2221204.contigs.RAST.CDS.128 and ERR2221204.contigs.RAST.CDS.966 and ERR2221204.contigs.RAST.CDS.351 and ERR2221204.contigs.RAST.CDS.965 and ERR2221204.contigs.RAST.CDS.1606 and ERR2221204.contigs.RAST.CDS.471 and ERR2221204.contigs.RAST.CDS.333 and ERR2221204.contigs.RAST.CDS.971 and ERR2221204.contigs.RAST.CDS.328 and ERR2221204.contigs.RAST.CDS.321 and ERR2221204.contigs.RAST.CDS.561 and ERR2221204.contigs.RAST.CDS.1867 and ERR2221204.contigs.RAST.CDS.978 and unknown gene and ERR2221204.contigs.RAST.CDS.1631 and ERR2221204.contigs.RAST.CDS.353 and ERR2221204.contigs.RAST.CDS.1186 and ERR2221204.contigs.RAST.CDS.1143 and ERR2221204.contigs.RAST.CDS.317 and ERR2221204.contigs.RAST.CDS.461 and ERR2221204.contigs.RAST.CDS.473 and ERR2221204.contigs.RAST.CDS.326 and ERR2221204.contigs.RAST.CDS.342 and ERR2221204.contigs.RAST.CDS.562 and (ERR2221204.contigs.RAST.CDS.323 or ERR2221204.contigs.RAST.CDS.782) and ERR2221204.contigs.RAST.CDS.1193 and ERR2221204.contigs.RAST.CDS.1387 and ERR2221204.contigs.RAST.CDS.319 and ERR2221204.contigs.RAST.CDS.1551 and ERR2221204.contigs.RAST.CDS.310 and ERR2221204.contigs.RAST.CDS.1905 and ERR2221204.contigs.RAST.CDS.324 and ERR2221204.contigs.RAST.CDS.540 and ERR2221204.contigs.RAST.CDS.309 and ERR2221204.contigs.RAST.CDS.1605 and ERR2221204.contigs.RAST.CDS.512 and ERR2221204.contigs.RAST.CDS.188 and ERR2221204.contigs.RAST.CDS.1683 and ERR2221204.contigs.RAST.CDS.1110 and ERR2221204.contigs.RAST.CDS.469 and ERR2221204.contigs.RAST.CDS.327 and ERR2221204.contigs.RAST.CDS.1468 and ERR2221204.contigs.RAST.CDS.266 and ERR2221204.contigs.RAST.CDS.1682 and (ERR2221204.contigs.RAST.CDS.197 or ERR2221204.contigs.RAST.CDS.975) and ERR2221204.contigs.RAST.CDS.311 and ERR2221204.contigs.RAST.CDS.312 and ERR2221204.contigs.RAST.CDS.539 and ERR2221204.contigs.RAST.CDS.1461 and ERR2221204.contigs.RAST.CDS.1882 and ERR2221204.contigs.RAST.CDS.314 and ERR2221204.contigs.RAST.CDS.129 and ERR2221204.contigs.RAST.CDS.239 and ERR2221204.contigs.RAST.CDS.264 and ERR2221204.contigs.RAST.CDS.325 and ERR2221204.contigs.RAST.CDS.313 and ERR2221204.contigs.RAST.CDS.1667 and ERR2221204.contigs.RAST.CDS.173 and ERR2221204.contigs.RAST.CDS.316 and ERR2221204.contigs.RAST.CDS.334 and ERR2221204.contigs.RAST.CDS.244 and ERR2221204.contigs.RAST.CDS.318 and ERR2221204.contigs.RAST.CDS.551 and ERR2221204.contigs.RAST.CDS.820 and ERR2221204.contigs.RAST.CDS.1484 and ERR2221204.contigs.RAST.CDS.322 and ERR2221204.contigs.RAST.CDS.1670 and ERR2221204.contigs.RAST.CDS.1139 and ERR2221204.contigs.RAST.CDS.320 and ERR2221204.contigs.RAST.CDS.352 and ERR2221204.contigs.RAST.CDS.1479 and ERR2221204.contigs.RAST.CDS.315 and ERR2221204.contigs.RAST.CDS.343 and ERR2221204.contigs.RAST.CDS.136 and ERR2221204.contigs.RAST.CDS.337.
- -> RNA transcription in the cytoplasm. RNA transcription, encoded by ERR2221204.contigs.RAST.CDS.1685 and unknown gene and ERR2221204.contigs.RAST.CDS.125 and unknown gene and ERR2221204.contigs.RAST.CDS.336 and ERR2221204.contigs.RAST.CDS.1474 and ERR2221204.contigs.RAST.CDS.1482 and ERR2221204.contigs.RAST.CDS.1708 and ERR2221204.contigs.RAST.CDS.1641 and ERR2221204.contigs.RAST.CDS.460 and ERR2221204.contigs.RAST.CDS.2027 and ERR2221204.contigs.RAST.CDS.2026 and ERR2221204.contigs.RAST.CDS.124.
Boundary reactions, cytoplasm, leaves the system: 4-Hydroxy-benzyl alcohol; 5-deoxyribose; 5-Methylthio-D-ribose; glycolaldehyde; L-homocysteine.
Boundary reactions, cytoplasm, both ways: 4,5-dihydroxy-2,3-pentanedione; Produced biomass; Peptidoglycan polymer (n-1 subunits); 5,6-Dimethylbenzimidazole; Reduced glutathione.
Boundary reactions, extracellular, both ways: (S)-propane-1,2-diol; Propane-1,3-diol; meso-2,6-Diaminoheptanedioate; 2-Demethylmenaquinone 8; 4-Aminobutanoate; 4-Aminobenzoate; 4-hydroxybenzoate; 5-Methyltetrahydrofolate; Acetate; Acetaldehyde; N-acetyl-D-glucosamine; Adenine; Adenosylcobalamin; 2-Oxoglutarate; D-alanine; L-alanine; L-arabinose; Arbutin; L-arginine; L-asparagine; L-aspartate; Biotin; benzoate; Benzamide; calcium(2+); Cob(I)alamin; Cob(II)alamin; Cadmium; cellobiose; Citrate; Chloride; Carbon dioxide; Co2+; cytosine; Cu2+; L-cysteine; Dextrin; Diacetyl; 2-deoxy-D-ribose; Ethanol; Fe2+; Fe3+; Folate; D-Fructose; D-Galactose; galactitol; D-Glucosamine; D-glucose; D-gluconate; L-glutamine; L-glutamate; Glycine; glycine betaine; Glycerol; Glycerol 3-phosphate; Oxidized glutathione; Guanine; proton; Water; Hydrogen sulfide; Hg2+; L-histidine; Hypoxanthine; L-isoleucine; potassium; D-lactate; L-lactate; L-leucine; L-lysine; L-malate; Maltose; D-Mannose; mannotriose (beta-1,4); Melibiose; D-Methionine; L-methionine; L-methionine-R-sulfoxide; L-Methionine Sulfoxide; magnesium; Mn2+; D-Mannitol; Menaquinone 7; Sodium; Nicotinate; Ammonium; Nitrite; Nitrate; O2; Ornithine; Lead; L-phenylalanine; Protoheme; (R)-Pantothenate; Propanal; 1-Propanol; L-proline; Putrescine; Pyridoxine; Ubiquinone-8; Raffinose; D-ribose; Riboflavin; Salicin; D-glucitol; D-serine; L-serine; sulfate; Spermidine; Stachyose; Succinate; Sucrose; 5,6,7,8-Tetrahydrofolate; Thiamin; L-threonine; Trehalose; L-tryptophan; L-tyrosine; uracil; Urea; L-valine; Xanthine; aldehydo-D-xylose; Zinc.